A KEGG organism pathway
Organism: Yersinia pestis Nepal516 (biovar Antiqua) (Prokaryotes > Bacteria > Enterobacteria > Yersinia)
Genes are placed on KEGG's reference pathway by orthology. The organism may not use every step.

## Genes
YPN_0480: membrane protein [K12340]
YPN_0521: ABC-transporter outer membrane component [K12340]
YPN_3412: type III secretion protein [K03219]
YPN_3406: type III secretion system apparatus lipoprotein [K03222]
YPN_3397: type III secretion apparatus protein [K03226]
YPN_3396: type III secretion apparatus protein [K03227]
YPN_3395: type III secretion apparatus protein [K03228]
YPN_3394: type III secretion apparatus protein [K03229]
YPN_3402: secretion system apparatus protein [K03230]
YPN_3403: type III secretion system component [K03230]
YPN_3401: type III secretion system ATP synthase [K03224; EC 7.4.2.8]
YPN_3398: type III secretion system apparatus protein [K03225]
YPN_3020: general secretion pathway protein D [K02453]
YPN_3009: lipoprotein [K02465]
YPN_3021: general secretion pathway protein C [K02452]
YPN_3018: general protein secretion protein [K02455]
YPN_3017: general secretion pathway protein G [K02456]
YPN_3016: general secretion pathway protein H [K02457]
YPN_3015: general secretion pathway protein I [K02458]
YPN_3014: general secretion pathway protein J [K02459]
YPN_3013: general secretion pathway protein K [K02460]
YPN_3012: general secretion pathway protein L [K02461]
YPN_3019: general secretion pathway protein E [K02454; EC 7.4.2.8]
YPN_3010: type 4 prepilin peptidase 1. Aspartic peptidase. MEROPS family A24A [K02464; EC 3.4.23.43, 2.1.1.-]
YPN_0898: protein-export membrane protein SecD [K03072]
YPN_0899: protein translocase subunit secF [K03074]
YPN_0213: protein translocase subunit secE/sec61 gamma [K03073]
YPN_3243: protein translocase subunit secG [K03075]
YPN_3839: protein translocase subunit secY/sec61 alpha [K03076]
YPN_0897: protein translocase subunit yajC [K03210]
YPN_3959: protein translocase subunit yidC [K03217]
YPN_0430: protein translocase subunit secA [K03070; EC 7.4.2.8]
YPN_0429: hypothetical protein [K13301]
YPN_0150: signal recognition particle-docking protein FtsY [K03110]
YPN_3783: protein translocase subunit secB [K03071]
YPN_0801: signal recognition particle subunit FFH/SRP54 (srp54) [K03106; EC 3.6.5.4]
YPN_0186: Sec-independent protein translocase protein TatA [K03116]
YPN_0187: Sec-independent protein translocase TatB [K03117]
YPN_0188: Sec-independent protein translocase TatC [K03118]
YPN_1082: sec-independent protein translocase protein [K03425]
YPN_0020: hemolysin activator protein [K11017]
YPN_1521: hemolysin activator protein [K11017]
YPN_0019: hemolysin [K11016]
YPN_1522: hemolysin [K11016]
YPN_2589: hypothetical protein [K12342]
YPN_2590: hypothetical protein [K12342]
YPN_0382: hypothetical protein [K11904]
YPN_2222: hypothetical protein [K11904]
YPN_2507: hypothetical protein [K11904]
YPN_3169: hypothetical protein [K11904]
YPN_3203: hypothetical protein [K11904]
YPN_3557: Rhs accessory genetic element [K11904]
YPN_3566: Rhs accessory genetic element [K11904]
YPN_0033: hypothetical protein [K11903]
YPN_0377: hypothetical protein [K11903]
YPN_1444: hypothetical protein [K11903]
YPN_2509: hypothetical protein [K11903]
YPN_3171: hypothetical protein [K11903]
YPN_0387: lipoprotein [K11906]
YPN_1445: hypothetical protein [K11906]
YPN_2491: hypothetical protein [K11906]
YPN_3576: lipoprotein [K11906]
YPN_0390: membrane protein [K11891]
YPN_2223: membrane protein [K11891]
YPN_2497: membrane protein [K11891]
YPN_3569: hypothetical protein [K11891]
YPN_0389: OmpA-family membrane protein [K11892]
YPN_1447: hypothetical protein [K11892]
YPN_2224: OmpA family protein [K11892]
YPN_2511: membrane protein [K11892]
YPN_3173: membrane protein [K11892]
YPN_3574: membrane protein [K11892]
YPN_0381: Clp ATPase [K11907]
YPN_1434: Clp ATPase [K11907]
YPN_2508: ATPase subunit of ATP-dependent protease [K11907]
YPN_3170: Clp ATPase [K11907]
YPN_3573: Clp ATPase [K11907]

This pathway is Bacterial secretion system - Yersinia pestis Nepal516 (biovar Antiqua).
KEGG pathway ypn03070
Class: Environmental Information Processing > Membrane transport

Gram-negative bacteria secrete a wide range of proteins whose functions include biogenesis of organelles, such as pilli and flagella, nutrient acquisition, virulence, and efflux of drugs and other toxins. Six distinct secretion systems have been shown to mediate protein export through the inner and outer membranes of Gram-negative bacteria. These pathways are highly conserved throughout the Gram-negative bacterial species. In Gram-positive bacteria, secreted proteins are commonly translocated across the single membrane by the Sec pathway or the two-arginine (Tat) pathway.
